A KEGG organism pathway
Organism: Bacillus megaterium WSH-002 (Prokaryotes > Bacteria > Bacilli > Priestia)
Projected from a reference pathway through KEGG orthologs, so not all of it need apply to this organism.

[Reactions]
- UDP-N-acetyl-alpha-D-glucosamine => UDP-N-acetyl-3-(1-carboxyvinyl)-D-glucosamine. Phosphoenolpyruvate + UDP-N-acetyl-alpha-D-glucosamine <=> UDP-N-acetyl-3-(1-carboxyvinyl)-D-glucosamine + Orthophosphate (R00660, EC 2.5.1.7). Catalysed by UDP-N-acetylglucosamine 1-carboxyvinyltransferase: murA2 (BMWSH_0108), murAA (BMWSH_0134).
- UDP-N-acetyl-3-(1-carboxyvinyl)-D-glucosamine => UDP-N-acetylmuramate. UDP-N-acetylmuramate + NAD+ <=> UDP-N-acetyl-3-(1-carboxyvinyl)-D-glucosamine + NADH + H+ (R03191, EC 1.3.1.98). Catalysed by UDP-N-acetylmuramate dehydrogenase: murB (BMWSH_0952).
- UDP-N-acetylmuramate => UDP-N-acetylmuramoyl-L-alanine. ATP + UDP-N-acetylmuramate + L-Alanine <=> ADP + Orthophosphate + UDP-N-acetylmuramoyl-L-alanine (R03193, EC 6.3.2.8). Catalysed by UDP-N-acetylmuramate--alanine ligase: murC (BMWSH_0423).
- UDP-N-acetylmuramoyl-L-alanine => UDP-N-acetylmuramoyl-L-alanyl-D-glutamate. ATP + UDP-N-acetylmuramoyl-L-alanine + D-Glutamate <=> ADP + Orthophosphate + UDP-N-acetylmuramoyl-L-alanyl-D-glutamate (R02783, EC 6.3.2.9). Catalysed by UDP-N-acetylmuramoylalanine--D-glutamate ligase: murD (BMWSH_0949).
- UDP-N-acetylmuramoyl-L-alanyl-gamma-D-glutamyl-L-lysine + D-Alanyl-D-alanine => UDPMurNAc(oyl-L-Ala-D-gamma-Glu-L-Lys-D-Ala-D-Ala). ATP + UDP-N-acetylmuramoyl-L-alanyl-gamma-D-glutamyl-L-lysine + D-Alanyl-D-alanine <=> ADP + Orthophosphate + UDPMurNAc(oyl-L-Ala-D-gamma-Glu-L-Lys-D-Ala-D-Ala) (R04573, EC 6.3.2.10). Catalysed by UDP-N-acetylmuramoyl-tripeptide--D-alanyl-D-alanine ligase: murF (BMWSH_5012), BMWSH_4465.
- UDPMurNAc(oyl-L-Ala-D-gamma-Glu-L-Lys-D-Ala-D-Ala) + di-trans,poly-cis-Undecaprenyl phosphate => MurAc(oyl-L-Ala-D-gamma-Glu-L-Lys-D-Ala-D-Ala)-diphospho-undecaprenol. UDPMurNAc(oyl-L-Ala-D-gamma-Glu-L-Lys-D-Ala-D-Ala) + di-trans,poly-cis-Undecaprenyl phosphate <=> UMP + MurAc(oyl-L-Ala-D-gamma-Glu-L-Lys-D-Ala-D-Ala)-diphospho-undecaprenol (R05629, EC 2.7.8.13). Catalysed by phospho-N-acetylmuramoyl-pentapeptide-transferase: mraY (BMWSH_0948).
- MurAc(oyl-L-Ala-D-gamma-Glu-L-Lys-D-Ala-D-Ala)-diphospho-undecaprenol => Undecaprenyl-diphospho-N-acetylmuramoyl-(N-acetylglucosamine)-L-alanyl-gamma-D-glutamyl-L-lysyl-D-alanyl-D-alanine. MurAc(oyl-L-Ala-D-gamma-Glu-L-Lys-D-Ala-D-Ala)-diphospho-undecaprenol + UDP-N-acetyl-alpha-D-glucosamine <=> Undecaprenyl-diphospho-N-acetylmuramoyl-(N-acetylglucosamine)-L-alanyl-gamma-D-glutamyl-L-lysyl-D-alanyl-D-alanine + UDP (R05662, EC 2.4.1.227). Catalysed by UDP-N-acetylglucosamine--N-acetylmuramyl-(pentapeptide) pyrophosphoryl-undecaprenol N-acetylglucosamine transferase: murG (BMWSH_2149).
- UDP-N-acetylmuramoyl-L-alanyl-D-glutamate => UDP-N-acetylmuramoyl-L-alanyl-gamma-D-glutamyl-meso-2,6-diaminopimelate. ATP + UDP-N-acetylmuramoyl-L-alanyl-D-glutamate + meso-2,6-Diaminoheptanedioate <=> ADP + Orthophosphate + UDP-N-acetylmuramoyl-L-alanyl-gamma-D-glutamyl-meso-2,6-diaminopimelate (R02788, EC 6.3.2.13). Catalysed by UDP-N-acetylmuramoyl-L-alanyl-D-glutamate--2,6-diaminopimelate ligase: BMWSH_0947, murE (BMWSH_3094).
- UDP-N-acetylmuramoyl-L-alanyl-gamma-D-glutamyl-meso-2,6-diaminopimelate + D-Alanyl-D-alanine => UDP-N-acetylmuramoyl-L-alanyl-D-glutamyl-6-carboxy-L-lysyl-D-alanyl-D-alanine. ATP + UDP-N-acetylmuramoyl-L-alanyl-gamma-D-glutamyl-meso-2,6-diaminopimelate + D-Alanyl-D-alanine <=> ADP + Orthophosphate + UDP-N-acetylmuramoyl-L-alanyl-D-glutamyl-6-carboxy-L-lysyl-D-alanyl-D-alanine (R04617, EC 6.3.2.10). Catalysed by UDP-N-acetylmuramoyl-tripeptide--D-alanyl-D-alanine ligase: murF, BMWSH_4465.
- UDP-N-acetylmuramoyl-L-alanyl-D-glutamyl-6-carboxy-L-lysyl-D-alanyl-D-alanine + di-trans,poly-cis-Undecaprenyl phosphate => Undecaprenyl-diphospho-N-acetylmuramoyl-L-alanyl-D-glutamyl-meso-2,6-diaminopimeloyl-D-alanyl-D-alanine. UDP-N-acetylmuramoyl-L-alanyl-D-glutamyl-6-carboxy-L-lysyl-D-alanyl-D-alanine + di-trans,poly-cis-Undecaprenyl phosphate <=> UMP + Undecaprenyl-diphospho-N-acetylmuramoyl-L-alanyl-D-glutamyl-meso-2,6-diaminopimeloyl-D-alanyl-D-alanine (R05630, EC 2.7.8.13). Catalysed by phospho-N-acetylmuramoyl-pentapeptide-transferase: mraY.
- Undecaprenyl-diphospho-N-acetylmuramoyl-L-alanyl-D-glutamyl-meso-2,6-diaminopimeloyl-D-alanyl-D-alanine => Undecaprenyl-diphospho-N-acetylmuramoyl-(N-acetylglucosamine)-L-alanyl-D-glutamyl-meso-2,6-diaminopimeloyl-D-alanyl-D-alanine. Undecaprenyl-diphospho-N-acetylmuramoyl-L-alanyl-D-glutamyl-meso-2,6-diaminopimeloyl-D-alanyl-D-alanine + UDP-N-acetyl-alpha-D-glucosamine <=> Undecaprenyl-diphospho-N-acetylmuramoyl-(N-acetylglucosamine)-L-alanyl-D-glutamyl-meso-2,6-diaminopimeloyl-D-alanyl-D-alanine + UDP (R05032, EC 2.4.1.227). Catalysed by UDP-N-acetylglucosamine--N-acetylmuramyl-(pentapeptide) pyrophosphoryl-undecaprenol N-acetylglucosamine transferase: murG.
- UDP-N-acetyl-3-(1-carboxyvinyl)-D-glucosamine => UDP-N-acetylmuramate. UDP-N-acetylmuramate + NADP+ <=> UDP-N-acetyl-3-(1-carboxyvinyl)-D-glucosamine + NADPH + H+ (R03192, EC 1.3.1.98). Catalysed by UDP-N-acetylmuramate dehydrogenase: murB.
- D-Alanine <=> D-Alanyl-D-alanine. ATP + 2 D-Alanine <=> ADP + Orthophosphate + D-Alanyl-D-alanine (R01150, EC 6.3.2.4). Catalysed by D-alanine-D-alanine ligase: ddl (BMWSH_5013).
- di-trans,poly-cis-Undecaprenol => di-trans,poly-cis-Undecaprenyl phosphate. ATP + di-trans,poly-cis-Undecaprenol <=> ADP + di-trans,poly-cis-Undecaprenyl phosphate (R05626, EC 2.7.1.66). Catalysed by undecaprenol kinase: dgkA (BMWSH_0690).
- trans,trans-Farnesyl diphosphate => di-trans,poly-cis-Undecaprenyl diphosphate. trans,trans-Farnesyl diphosphate + 8 Isopentenyl diphosphate <=> di-trans,poly-cis-Undecaprenyl diphosphate + 8 Diphosphate (R06447, EC 2.5.1.31). Catalysed by undecaprenyl diphosphate synthase: uppS (BMWSH_1066).
- di-trans,poly-cis-Undecaprenyl diphosphate => di-trans,poly-cis-Undecaprenyl phosphate. di-trans,poly-cis-Undecaprenyl diphosphate + H2O <=> di-trans,poly-cis-Undecaprenyl phosphate + Orthophosphate (R05627, EC 3.6.1.27). Catalysed by undecaprenyl-diphosphatase: bacA (BMWSH_2050), uppP (BMWSH_4794); undecaprenyl-diphosphatase: BMWSH_0388, BMWSH_0245, bcrC (BMWSH_4906).

[Other genes on the map]
- ponA (BMWSH_3828): Penicillin-binding protein 1A 1B [K05366; EC 2.4.99.28, 3.4.16.4]
- pbpF (BMWSH_4639): Membrane carboxypeptidase (Penicillin-binding protein)-like protein [K12555; EC 2.4.99.28, 3.4.16.4]
- BMWSH_2209: Membrane carboxypeptidase (Penicillin-binding protein)-like protein [K12555; EC 2.4.99.28, 3.4.16.4]
- BMWSH_0088: Multimodular transpeptidase-transglycosylase PBP 2D [K21464; EC 2.4.99.28, 3.4.16.4]
- pbpB (BMWSH_0945): Penicillin-binding protein, transpeptidase domain protein [K08724]
- spoVD (BMWSH_0946): Stage V sporulation protein D [K08384]
- BMWSH_0722: Penicillin-binding protein, transpeptidase domain protein [K21465]
- pbpA (BMWSH_4634): Penicillin-binding protein, transpeptidase domain protein [K21465]
- dacF (BMWSH_0838): D-alanyl-D-alanine carboxypeptidase (Penicilin binding protein) [K07258; EC 3.4.16.4]
- dacA (BMWSH_4973): D-alanyl-D-alanine carboxypeptidase dacA [K07258; EC 3.4.16.4]
- dacB (BMWSH_0857): D-alanyl-D-alanine carboxypeptidase (Penicillin-binding protein) [K07258; EC 3.4.16.4]
- yodJ (BMWSH_4766): Peptidase M15B and M15C DD-carboxypeptidase VanY/endolysin [K07260; EC 3.4.17.14]
- BMWSH_2285: Peptidase M15B and M15C DD-carboxypeptidase VanY/endolysin [K07260; EC 3.4.17.14]
- BMWSH_1700: Peptidase M15B and M15C DD-carboxypeptidase VanY/endolysin [K07260; EC 3.4.17.14]

Name of this pathway: Peptidoglycan biosynthesis - Bacillus megaterium WSH-002
KEGG pathway bmh00550
Class: Metabolism > Glycan biosynthesis and metabolism
